Cardiolipin Biosynthesis CL(11:0/a-15:0/a-15:0/18:2(9Z,11Z)) (SMP0186231)

Organism: Homo sapiens
Category: Metabolite Pathway / Metabolic

Summary:
Cardiolipin (CL) is an important component of the inner mitochondrial membrane where it constitutes about 20% of the total lipid composition. It is essential for the optimal function of numerous enzymes that are involved in mitochondrial energy metabolism (Wikipedia). Cardiolipin biosynthesis occurs mainly in the mitochondria, but there also exists an alternative synthesis route for CDP-diacylglycerol that takes place in the endoplasmic reticulum. This second route may supplement this pathway. All membrane-localized enzymes are coloured dark green in the image. First, dihydroxyacetone phosphate (or glycerone phosphate) from glycolysis is used by the cytosolic enzyme glycerol-3-phosphate dehydrogenase [NAD(+)] to synthesize sn-glycerol 3-phosphate. Second, the mitochondrial outer membrane enzyme glycerol-3-phosphate acyltransferase esterifies an acyl-group to the sn-1 position of sn-glycerol 3-phosphate to form 1-acyl-sn-glycerol 3-phosphate (lysophosphatidic acid or LPA). Third, the enzyme 1-acyl-sn-glycerol-3-phosphate acyltransferase converts LPA into phosphatidic acid (PA or 1,2-diacyl-sn-glycerol 3-phosphate) by esterifying an acyl-group to the sn-2 position of the glycerol backbone. PA is then transferred to the inner mitochondrial membrane to continue cardiolipin synthesis. Fourth, magnesium-dependent phosphatidate cytidylyltransferase catalyzes the conversion of PA into CDP-diacylglycerol. Fifth, CDP-diacylglycerol--glycerol-3-phosphate 3-phosphatidyltransferase synthesizes phosphatidylglycerophosphate (PGP). Sixth, phosphatidylglycerophosphatase and protein-tyrosine phosphatase dephosphorylates PGP to form phosphatidylglycerol (PG). Last, cardiolipin synthase catalyzes the synthesis of cardiolipin by transferring a phosphatidyl group from a second CDP-diacylglycerol to PG. It requires a divalent metal cation cofactor.

Reactions among these elements:
1. Dihydroxyacetone phosphate + NADH => Glycerol 3-phosphate + NAD; catalysed by Glycerol-3-phosphate dehydrogenase [NAD(+)], cytoplasmic (GPD1)

Proteins:
Glycerol-3-phosphate dehydrogenase [NAD(+)], cytoplasmic (GPD1, P21695); 1-Acyl-sn-glycerol-3-phosphate acyltransferase epsilon (AGPAT5, Q9NUQ2); Phosphatidate cytidylyltransferase 2 (CDS2, O95674); CDP-diacylglycerol--glycerol-3-phosphate 3-phosphatidyltransferase, mitochondrial (PGS1, Q32NB8); Phosphatidylglycerophosphatase and protein-tyrosine phosphatase 1 (PTPMT1, Q8WUK0); Cardiolipin synthase (CRLS1, Q9UJA2); Glycerol-3-phosphate acyltransferase

Genes in the diagram:
GPAM

Metabolites:
Anteisopentadecanoyl-CoA; CDP-DG(a-15:0/18:2(9Z,11Z)); Coenzyme A; Cytidine monophosphate; Cytidine triphosphate; Dihydroxyacetone phosphate; Glycerol 3-phosphate; Hydrogen Ion; NAD; NADH; PG(16:0/16:0); Phosphate; Pyrophosphate; Undecanoyl-CoA; Water

References:
PMID 16678169, PMID 21173190, PMID 22409430, PMID 16460752, PMID 24549054, PMID 7772607, PMID 14702039, PMID 17974005